Pantothenate and CoA biosynthesis in Pseudomonas stutzeri (strain DSM 4166 / CMT.9.A)
Subsystem of Path2Models BMID000000142456, a genome-scale metabolic model of Pseudomonas stutzeri (strain DSM 4166 / CMT.9.A). It holds 15 reactions and 15 genes.
The model assigns no subsystems; reactions are grouped by the KEGG pathway of their KEGG reaction, so a group may be only a fragment of its pathway. Arrows are two-way because the pipeline did not curate directions.

1. pyruvate:pyruvate acetaldehydetransferase (decarboxylating), EC 2.2.1.6, 4.1.3.18
   H(+) + 2 pyruvate <=> CO(2) + 2-acetyllactate  (intracellular)
   Genes: PSTAA_3420 or PSTAA_3421
   KEGG R00006, R00226

2. 2,3-Dihydroxy-3-methylbutanoate:NADP+ oxidoreductase (isomerizing), EC 1.1.1.86
   H(+) + 2-acetyllactate + NADPH <=> NADP(+) + 2,3-dihydroxy-3-methylbutanoate  (intracellular)
   Genes: PSTAA_3419
   KEGG R03051, R04439

3. 2,3-Dihydroxy-3-methylbutanoate hydro-lyase, EC 4.2.1.9
   2,3-dihydroxy-3-methylbutanoate <=> H2O + 3-methyl-2-oxobutanoate  (intracellular)
   Genes: PSTAA_4163
   KEGG R01209, R04441

4. L-Valine:2-oxoglutarate aminotransferase, EC 2.6.1.42, 2.6.1.6
   3-methyl-2-oxobutanoate + L-glutamate <=> L-valine zwitterion + 2-oxoglutarate  (intracellular)
   Genes: PSTAA_3944 or PSTAA_0810 or PSTAA_2646
   KEGG R01214

5. 5,10-Methylenetetrahydrofolate:3-methyl-2-oxobutanoate hydroxymethyltransferase, EC 2.1.2.11
   (6R)-5,10-methylenetetrahydrofolate + H2O + 3-methyl-2-oxobutanoate <=> (6S)-5,6,7,8-tetrahydrofolate + 2-dehydropantoate  (intracellular)
   Genes: PSTAA_3459
   KEGG R01226

6. (R)-Pantoate:NADP+ 2-oxidoreductase, EC 1.1.1.169
   H(+) + NADPH + 2-dehydropantoate <=> NADP(+) + (R)-pantoate  (intracellular)
   Genes: PSTAA_2056 or PSTAA_3321
   KEGG R02472

7. (R)-Pantoate:beta-alanine ligase (AMP-forming), EC 6.3.2.1
   H(+) + diphosphate(3-) + AMP + (R)-pantothenate <=> beta-alanine zwitterion + ATP + (R)-pantoate  (intracellular)
   Genes: PSTAA_3460
   KEGG R02473

8. L-aspartate 1-carboxy-lyase (beta-alanine-forming), EC 4.1.1.11, 4.1.1.15
   H(+) + L-aspartate(1-) <=> CO(2) + beta-alanine zwitterion  (intracellular)
   Genes: PSTAA_3461
   KEGG R00489

9. Pantothenate amidohydrolase, EC 3.5.1.22
   H2O + (R)-pantothenate <=> beta-alanine zwitterion + (R)-pantoate  (intracellular)
   Genes: PSTAA_3460
   KEGG R02474

10. N-[(R)-4'-Phosphopantothenoyl]-L-cysteine carboxy-lyase, EC 4.1.1.36
   H(+) + N-[(R)-4-phosphonatopantothenoyl]-L-cysteinate <=> CO(2) + D-pantetheine 4'-phosphate  (intracellular)
   Genes: PSTAA_0525
   KEGG R03269

11. ATP:pantetheine-4'-phosphate adenylyltransferase, EC 2.7.7.3
   H(+) + ATP + D-pantetheine 4'-phosphate <=> diphosphate(3-) + 3'-dephospho-CoA(2-)  (intracellular)
   Genes: PSTAA_4153
   KEGG R03035

12. ATP:dephospho-CoA 3'-phosphotransferase, EC 2.7.1.24
   H(+) + CoA + ADP <=> ATP + 3'-dephospho-CoA(2-)  (intracellular)
   Genes: PSTAA_1019
   KEGG R00130

13. Dephospho-CoA nucleotidohydrolase, EC 3.6.1.9
   H2O + 3'-dephospho-CoA(2-) <=> 2 H(+) + AMP + D-pantetheine 4'-phosphate  (intracellular)
   Genes: PSTAA_4153
   KEGG R03036

14. (R)-4'-Phosphopantothenate:L-cysteine ligase, EC 6.3.2.5
   H(+) + diphosphate(3-) + AMP + N-[(R)-4-phosphonatopantothenoyl]-L-cysteinate <=> ATP + (R)-4'-phosphopantothenate + L-cysteine zwitterion  (intracellular)
   Genes: PSTAA_0525
   KEGG R04230

15. (R)-4'-Phosphopantothenate:L-cysteine ligase, EC 6.3.2.5
   (R)-4'-phosphopantothenate + L-cysteine zwitterion + CTP(3-) <=> H(+) + diphosphate(3-) + CMP + N-[(R)-4-phosphonatopantothenoyl]-L-cysteinate  (intracellular)
   Genes: PSTAA_0525
   KEGG R04231